One subsystem of AGORA2 Sarcina nov ERR2230149, a genome-scale metabolic model of Sarcina nov ERR2230149, version 2.01: 8 reactions and 4 genes.

1. acetyl-CoA C-acyltransferase (butanoyl-CoA) (r), EC 2.3.1.16
   Acetyl-CoA + Butanoyl-CoA <=> 3-Oxohexanoyl-CoA + CoA  (cytosol)
   Genes: ERR2230149.contigs.RAST.CDS.2980 or ERR2230149.contigs.RAST.CDS.2980

2. acetyl-CoA C-acyltransferase (hexanoyl-CoA) (r), EC 2.3.1.16
   Acetyl-CoA + Hexanoyl-CoA (n-C6:0CoA) <=> 3-Oxooctanoyl-CoA + CoA  (cytosol)
   Genes: ERR2230149.contigs.RAST.CDS.2980

3. acetyl-CoA C-acyltransferase (octanoyl-CoA) (r), EC 2.3.1.16
   Acetyl-CoA + Octanoyl-CoA (n-C8:0CoA) <=> 3-Oxodecanoyl-CoA + CoA  (cytosol)
   Genes: ERR2230149.contigs.RAST.CDS.2980

4. acetyl-CoA C-acyltransferase (decanoyl-CoA) (r), EC 2.3.1.16
   Acetyl-CoA + Decanoyl-CoA (n-C10:0CoA) <=> 3-Oxododecanoyl-CoA + CoA  (cytosol)
   Genes: ERR2230149.contigs.RAST.CDS.2980

5. acetyl-CoA C-acyltransferase (dodecanoyl-CoA) (r), EC 2.3.1.16
   Acetyl-CoA + Dodecanoyl-CoA (n-C12:0CoA) <=> 3-Oxotetradecanoyl-CoA + CoA  (cytosol)
   Genes: ERR2230149.contigs.RAST.CDS.2980

6. acetyl-CoA C-acyltransferase (tetradecanoyl-CoA) (r), EC 2.3.1.16
   Acetyl-CoA + Tetradecanoyl-CoA (n-C14:0CoA) <=> 3-oxopalmitoyl-CoA(4-) + CoA  (cytosol)
   Genes: ERR2230149.contigs.RAST.CDS.2980

7. Acetyl Coenzyme A Acp Transacylase, EC 2.3.1.38
   acyl carrier protein + Acetyl-CoA <=> Acetyl-ACP + CoA  (cytosol)
   Genes: ERR2230149.contigs.RAST.CDS.1877 and ERR2230149.contigs.RAST.CDS.1880

8. Malonyl Coenzyme A-Acp Transacylase, EC 2.3.1.85
   acyl carrier protein + Malonyl-CoA <=> CoA + Malonyl-[acyl-carrier protein]  (cytosol)
   Genes: ERR2230149.contigs.RAST.CDS.1878

Subsystem: Fatty acid oxidation